Methane metabolism in an organism or community that the file does not name
Subsystem of Desulfitobacterium_0 (cgj-tang/MAMBO_MCMC_run), a genome-scale metabolic model of an organism or community that the file does not name. It holds 4 reactions and 10 genes.
The model file names no subsystems; reactions are grouped by the subsystem or pathway that their identifiers have in BiGG, VMH, KEGG or MetaCyc, so a group may be only a fragment of its pathway.

reaction | equation | compartment | EC | gene rule | PMID
rxn01862_c0: NADH:trimethylamine-N-oxide oxidoreductase | H2O + FAD + (CH3)3N <-> (CH3)3NO + FADH2 | cytosol_0 | 1.6.6.9 | (fig|138119__SBML_DOT)SBML_DOT__peg.660) or (fig|138119__SBML_DOT)SBML_DOT__peg.3950) or (fig|138119__SBML_DOT)SBML_DOT__peg.879) | -
rxn00545_c0: ATP:D-fructose-6-phosphate 1-phosphotransferase | ATP + D-fructose-6-phosphate <-> ADP + H+ + D-fructose-1,6-bisphosphate | cytosol_0 | 2.7.1.11 | (fig|138119__SBML_DOT)SBML_DOT__peg.2044) or (fig|138119__SBML_DOT)SBML_DOT__peg.1570) | -
rxn00549_c0: D-Fructose-1,6-bisphosphate 1-phosphohydrolase | H2O + D-fructose-1,6-bisphosphate -> Phosphate + D-fructose-6-phosphate | cytosol_0 | 3.1.3.11 | (fig|138119__SBML_DOT)SBML_DOT__peg.5510) or ((fig|138119__SBML_DOT)SBML_DOT__peg.3286) or (fig|138119__SBML_DOT)SBML_DOT__peg.1145)) | -
rxn00786_c0: D fructose 1 6 bisphosphate D glyceraldehyde 3 phosphate lyase glycerone phosphate forming | D-fructose-1,6-bisphosphate <-> Glycerone-phosphate + Glyceraldehyde3-phosphate | cytosol_0 | 4.1.2.13 | fig|138119__SBML_DOT)SBML_DOT__peg.5512 | -

Genes: fig|138119__SBML_DOT, SBML_DOT__peg.2044, SBML_DOT__peg.1570, SBML_DOT__peg.5510, SBML_DOT__peg.3286, SBML_DOT__peg.1145, SBML_DOT__peg.5512, SBML_DOT__peg.660, SBML_DOT__peg.3950, SBML_DOT__peg.879